Path2Models BMID000000142372: Peptidoglycan biosynthesis
Organism: Staphylococcus aureus 08BA02176
17 reactions and 14 genes.
The model assigns no subsystems; reactions are grouped by the KEGG pathway of their KEGG reaction, so a group may be only a fragment of its pathway. Arrows are two-way because the pipeline did not curate directions.

1. UDP-N-acetylmuramoyl-L-alanyl-D-glutamyl-meso-2,6-diaminoheptanedioate:D-alanyl-D-alanine ligase(ADP-forming) (MNXR5251_i), EC 6.3.2.10, 6.3.2.15
   H(+) + UDP-N-acetylmuramoyl-L-alanyl-D-glutamyl-6-carboxy-L-lysyl-D-alanyl-D-alanine + ADP + phosphate <-> UDP-N-acetylmuramoyl-L-alanyl-D-gamma-glutamyl-meso-2,6-diaminoheptanedioate(4-) + ATP + D-alanyl-D-alanine  (intracellular)
   Genes: C248_2093

2. D-alanine:D-alanine ligase (ADP-forming) (MNXR614_i), EC 6.3.2.4
   H(+) + D-alanyl-D-alanine + ADP + phosphate <-> 2 D-alanine zwitterion + ATP  (intracellular)
   Genes: C248_2094

3. UDP-N-acetylmuramoyl-L-alanyl-D-glutamyl-L-lysine:alanyl-D-alanine ligase (ADP-forming) (MNXR56012_i), EC 6.3.2.10
   H(+) + ADP + UDP-N-acetyl-alpha-D-muramoyl-L-alanyl-gamma-D-glutamyl-L-lysyl-D-alanyl-D-alanine + phosphate <-> ATP + D-alanyl-D-alanine + UDP-N-acetylmuramoyl-L-alanyl-D-gamma-glutamyl-L-lysine(3-)  (intracellular)
   Genes: C248_2093

4. UDP-N-acetylmuramoyl-L-alanyl-D-glutamate:L-lysine gamma-ligase (ADP-forming) (MNXR55972_i), EC 6.3.2.7
   H(+) + ADP + UDP-N-acetylmuramoyl-L-alanyl-D-gamma-glutamyl-L-lysine(3-) + phosphate <-> ATP + L-lysinium(1+) + UDP-N-acetylmuramoyl-L-alanyl-D-glutamate(4-)  (intracellular)
   Genes: C248_1042

5. UDP-N-acetylmuramoyl-L-alanine:D-glutamate ligase(ADP-forming) (MNXR5205_i), EC 6.3.2.9
   H(+) + ADP + phosphate + UDP-N-acetylmuramoyl-L-alanyl-D-glutamate(4-) <-> UDP-N-acetylmuramoyl-L-alaninate(3-) + ATP + D-glutamate  (intracellular)
   Genes: C248_1212

6. UDP-N-acetylmuramate:L-alanine ligase (ADP-forming) (MNXR55986_i), EC 6.3.2.8
   H(+) + UDP-N-acetylmuramoyl-L-alaninate(3-) + ADP + phosphate <-> ATP + L-alanine zwitterion + UDP-N-acetyl-alpha-D-muramate  (intracellular)
   Genes: C248_1785

7. UDP-N-acetylmuramate:NADP+ oxidoreductase (MNXR56251_i), EC 1.1.1.158
   H(+) + NADH(2-) + UDP-N-acetyl-3-O-(1-carboxylatovinyl)-alpha-D-glucosamine <-> UDP-N-acetyl-alpha-D-muramate + NAD(+)  (intracellular)
   Genes: C248_0825

8. UDP-N-acetylmuramate:NADP+ oxidoreductase (MNXR55988_i), EC 1.1.1.158
   H(+) + UDP-N-acetyl-3-O-(1-carboxylatovinyl)-alpha-D-glucosamine + NADPH <-> NADP(+) + UDP-N-acetyl-alpha-D-muramate  (intracellular)
   Genes: C248_0825

9. undecaprenyl-diphosphate phosphohydrolase (MNXR56541_i), EC 3.6.1.27
   H2O + Undecaprenyl diphosphate <-> H(+) + ditrans,octacis-undecaprenyl phosphate + phosphate  (intracellular)
   Genes: C248_0768

10. UDPMurAc(oyl-L-Ala-D-gamma-Glu-L-Lys-D-Ala-D-Ala):undecaprenyl-phosphate phospho-N-acetylmuramoyl-pentapeptide-transferase (MNXR59903_i), EC 2.7.8.13
   undecaprenyldiphosphonato-N-acetylmuramoyl-L-alanyl-D-gamma-glutamyl-L-lysyl-D-alanyl-D-alanine + UMP(2-) <-> UDP-N-acetyl-alpha-D-muramoyl-L-alanyl-gamma-D-glutamyl-L-lysyl-D-alanyl-D-alanine + ditrans,octacis-undecaprenyl phosphate  (intracellular)
   Genes: C248_1211

11. UDP-N-acetylmuramoyl-L-alanyl-gamma-D-glutamyl-meso-2,6-diaminopimeloyl-D-alanyl-D-alanine:undecaprenyl-phosphate phospho-N-acetylmuramoyl-pentapeptide-transferase (MNXR36199_i), EC 2.7.8.13
   UDP-N-acetylmuramoyl-L-alanyl-D-glutamyl-6-carboxy-L-lysyl-D-alanyl-D-alanine + ditrans,octacis-undecaprenyl phosphate <-> N-acetylmuramoyl-L-alanyl-D-glutamyl-meso-2,6-diaminopimelyl-D-alanyl-D-alanine-diphosphoundecaprenol + UMP(2-)  (intracellular)
   Genes: C248_1211

12. UDP-N-acetyl-D-glucosamine:undecaprenyl-diphospho-N-acetylmuramoyl-L-alanyl-gamma-D-glutamyl-meso-2,6-diaminopimeloyl-D-alanyl-D-alanine 4-beta-N-acetylglucosaminlytransferase (MNXR55985_i), EC 2.4.1.227
   H(+) + N-acetylmuramoyl-L-alanyl-D-glutamyl-meso-2,6-diaminopimelyl-D-alanyl-D-alanine-diphosphoundecaprenyl-N-acetylglucosamine + UDP <-> N-acetylmuramoyl-L-alanyl-D-glutamyl-meso-2,6-diaminopimelyl-D-alanyl-D-alanine-diphosphoundecaprenol + UDP-N-acetyl-alpha-D-glucosamine(2-)  (intracellular)
   Genes: C248_1458

13. Phosphoenolpyruvate:UDP-N-acetyl-D-glucosamine 1-carboxyvinyl-transferase (MNXR55980_i), EC 2.5.1.7
   UDP-N-acetyl-alpha-D-glucosamine(2-) + phosphoenolpyruvate <-> UDP-N-acetyl-3-O-(1-carboxylatovinyl)-alpha-D-glucosamine + phosphate  (intracellular)
   Genes: C248_2114 or C248_2138

14. UDP-N-acetyl-D-glucosamine:N-acetyl-alpha-D-muramyl(oyl-L-Ala-gamma-D-Glu-L-Lys-D-Ala-D-Ala)-diphosphoundecaprenol 4-beta-N-acetylglucosaminlytransferase (MNXR55984_i), EC 2.4.1.227
   H(+) + undecaprenyldiphosphonato-N-acetyl-(N-acetylglucosaminyl)muramoyl-L-alanyl-gamma-D-glutamyl-L-lysyl-D-alanyl-D-alanine + UDP <-> undecaprenyldiphosphonato-N-acetylmuramoyl-L-alanyl-D-gamma-glutamyl-L-lysyl-D-alanyl-D-alanine + UDP-N-acetyl-alpha-D-glucosamine(2-)  (intracellular)
   Genes: C248_1458

15. glycyl-tRNA:undecaprenyl-diphospho-N-acetylmuramoyl-(N-acetylglucosamine)-L-alanyl-D-isoglutaminyl-L-lysyl-D-alanyl-D-alanine N6-glycyltransferase (MNXR48868_i), EC 2.3.2.16
   undecaprenyldiphospho-N-acetyl-(N-acetylglucosaminyl)muramoyl-L-alanyl-D-isoglutaminyl-L-lysyl-D-alanyl-D-alanine + glycyl-tRNA(Gly) <-> undecaprenyldiphospho-N-acetyl-(N-acetylglucosaminyl)muramoyl-L-alanyl-D-isoglutaminyl-(glycyl)-L-lysyl-D-alanyl-D-alanine + tRNA(Gly)  (intracellular)
   Genes: C248_2299

16. glycyl-tRNA:undecaprenyl-diphospho-N-acetylmuramoyl-(N-acetylglucosamine)-L-alanyl-D-isoglutaminyl-L-lysyl-(glycyl)-D-alanyl-D-alanine glycyltransferase (MNXR48869_i), EC 2.3.2.17
   undecaprenyldiphospho-N-acetyl-(N-acetylglucosaminyl)muramoyl-L-alanyl-D-isoglutaminyl-(glycyl)-L-lysyl-D-alanyl-D-alanine + 2 glycyl-tRNA(Gly) <-> undecaprenyldiphospho-N-acetyl-(N-acetylglucosaminyl)muramoyl-L-alanyl-D-isoglutaminyl-(glycyl)3-L-lysyl-D-alanyl-D-alanine + 2 tRNA(Gly)  (intracellular)
   Genes: C248_1412

17. glycyl-tRNA:undecaprenyl-diphospho-N-acetylmuramoyl-(N-acetylglucosamine)-L-alanyl-D-isoglutaminyl-L-lysyl-(glycyl)3-D-alanyl-D-alanine glycyltransferase (MNXR48870_i), EC 2.3.2.18
   undecaprenyldiphospho-N-acetyl-(N-acetylglucosaminyl)muramoyl-L-alanyl-D-isoglutaminyl-(glycyl)3-L-lysyl-D-alanyl-D-alanine + 2 glycyl-tRNA(Gly) <-> undecaprenyldiphospho-N-acetyl-(N-acetylglucosaminyl)muramoyl-L-alanyl-D-isoglutaminyl-(glycyl)5-L-lysyl-D-alanyl-D-alanine + 2 tRNA(Gly)  (intracellular)
   Genes: C248_1413

Genes: C248_2093, C248_1785, C248_1212, C248_2094, C248_2114, C248_2138, C248_0825, C248_0768, C248_1458, C248_1211, C248_1042, C248_2299, C248_1412, C248_1413